Amino acids and related molecules in Christensenella minuta DSM 22607
Subsystem of EMBL GEMs Christensenella minuta DSM 22607, a genome-scale metabolic model of Christensenella minuta DSM 22607. It holds 7 reactions and 5 genes.
The model file names no subsystems; reactions are grouped by the subsystem or pathway that their identifiers have in BiGG, VMH, KEGG or MetaCyc, so a group may be only a fragment of its pathway.

1. Tetrahydrodipicolinate acetyltransferase, EC 2.3.1.-, 2.3.1.89
   Acetyl-CoA + H2O + 2,3,4,5-Tetrahydrodipicolinate => CoA + N Acetyl L 2 amino 6 oxopimelate  (cytosol)
   Genes: B1H56_RS09915

2. Acetyl L L diaminopimelate aminotransferase
   L-Glutamate + N Acetyl L 2 amino 6 oxopimelate => 2-Oxoglutarate + N6 Acetyl LL 2 6 diaminopimelate  (cytosol)

3. N6 acetyl LL 2 6 diaminoheptanedioate amidohydrolase
   H2O + N6 Acetyl LL 2 6 diaminopimelate <=> LL-2,6-Diaminoheptanedioate + Acetate  (cytosol)
   Genes: B1H56_RS04600

4. Histidinol phosphate transaminase, EC 2.6.1.9
   L-Glutamate + 3-(Imidazol-4-yl)-2-oxopropyl phosphate => 2-Oxoglutarate + H+ + L-Histidinol phosphate  (cytosol)
   Genes: hisH

5. Phosphoribosyl AMP cyclohydrolase, EC 3.5.4.19
   H+ + H2O + 1-(5-Phosphoribosyl)-AMP => 1-(5-Phosphoribosyl)-5-[(5-phosphoribosylamino)methylideneamino]imidazole-4-carboxamide  (cytosol)
   Genes: hisIE

6. L methionine R oxide reductase  trdrd
   Reduced thioredoxin + L methionine R oxide => H2O + L-Methionine + Oxidized thioredoxin  (cytosol)
   Genes: msrB

7. L methionine R oxide  H2O2
   Hydrogen peroxide + L-Methionine => H2O + L methionine R oxide  (cytosol)
   Genes: msrB